One subsystem of AGORA2 Enterococcus faecalis ERV81, a genome-scale metabolic model of Enterococcus faecalis ERV81, version 2.01: 11 reactions and 13 genes.

- N6-(1,2-Dicarboxyethyl)-AMP <-> AMP + Fumarate in the cytosol. adenylsuccinate lyase (EC 4.3.2.2), encoded by (HMPREF1341_RS09140 or WP_002359782.1) or (HMPREF1341_RS09140 or WP_002359782.1).
- (S)-2-[5-Amino-1-(5-phospho-D-ribosyl)imidazole-4-carboxamido]succinate <-> 5-Amino-1-(5-Phospho-D-ribosyl)imidazole-4-carboxamide + Fumarate in the cytosol. adenylosuccinate lyase (EC 4.3.2.2), encoded by (HMPREF1341_RS09140 or WP_002359782.1) or (HMPREF1341_RS09140 or WP_002359782.1).
- 10-Formyltetrahydrofolate + 5-Amino-1-(5-Phospho-D-ribosyl)imidazole-4-carboxamide <-> 5-Formamido-1-(5-phospho-D-ribosyl)imidazole-4-carboxamide + 5,6,7,8-Tetrahydrofolate in the cytosol. Phosphoribosylaminoimidazolecarboxamide Formyltransferase (EC 2.1.2.3), encoded by 1134798.3.2626_12.peg.
- Water + IMP <-> 5-Formamido-1-(5-phospho-D-ribosyl)imidazole-4-carboxamide in the cytosol. IMP Cyclohydrolase (EC 2.1.2.3, 3.5.4.10), encoded by 1134798.3.2626_12.peg.
- L-glutamine + Water + 5-Phospho-alpha-D-ribose 1-diphosphate -> L-glutamate + Diphosphate + 5-Phospho-beta-D-ribosylamine in the cytosol. Glutamine Phosphoribosyldiphosphate Amidotransferase (EC 2.4.2.14), encoded by 1134798.3.2623.peg.
- ATP + Glycine + 5-Phospho-beta-D-ribosylamine -> ADP + N1-(5-Phospho-D-ribosyl)glycinamide + proton + hydrogenphosphate in the cytosol. phosphoribosylglycinamide synthetase (EC 6.3.4.13), encoded by 1134798.3.2627.peg.
- 10-Formyltetrahydrofolate + N1-(5-Phospho-D-ribosyl)glycinamide -> N2-Formyl-N1-(5-phospho-D-ribosyl)glycinamide + proton + 5,6,7,8-Tetrahydrofolate in the cytosol. phosphoribosylglycinamide formyltransferase, irreversible (EC 2.1.2.2), encoded by 1134798.3.2625_3.peg.
- ATP + N2-Formyl-N1-(5-phospho-D-ribosyl)glycinamide + L-glutamine + Water -> ADP + 2-(Formamido)-N1-(5-phospho-D-ribosyl)acetamidine + L-glutamate + proton + hydrogenphosphate in the cytosol. Phosphoribosylformylglycinamidine Synthase (EC 6.3.5.3), encoded by 1134798.3.2620_7.peg or 1134798.3.2621_6.peg or 1134798.3.2622_5.peg.
- ATP + 2-(Formamido)-N1-(5-phospho-D-ribosyl)acetamidine -> ADP + 5-amino-1-(5-phospho-D-ribosyl)imidazole + 2 proton + hydrogenphosphate in the cytosol. phosphoribosylaminoimidazole synthase (EC 6.3.3.1), encoded by 1134798.3.2624_8.peg.
- 5-amino-1-(5-phospho-D-ribosyl)imidazole + ATP + Bicarbonate -> 5-amino-1-(5-phospho-D-ribosyl)imidazole-4-carboxylate + ADP + proton + hydrogenphosphate in the cytosol. Phosphoribosylaminoimidazole carboxylase (EC 4.1.1.21), encoded by 1134798.3.1009_15.peg or 1134798.3.2618_15.peg.
- 5-amino-1-(5-phospho-D-ribosyl)imidazole-4-carboxylate + L-aspartate + ATP -> (S)-2-[5-Amino-1-(5-phospho-D-ribosyl)imidazole-4-carboxamido]succinate + ADP + proton + hydrogenphosphate in the cytosol. phosphoribosylaminoimidazolesuccinocarboxamide synthase (EC 6.3.2.6), encoded by 1134798.3.2619_10.peg.

Genes: HMPREF1341_RS09140, WP_002359782.1, 1134798.3.2626_12.peg, 1134798.3.1009_15.peg, 1134798.3.2618_15.peg, 1134798.3.2625_3.peg, 1134798.3.2623.peg, 1134798.3.2627.peg, 1134798.3.2624_8.peg, 1134798.3.2619_10.peg, 1134798.3.2620_7.peg, 1134798.3.2621_6.peg, 1134798.3.2622_5.peg

Subsystem: Purine synthesis